Carnitine shuttle (peroxisomal) in Homo sapiens
Subsystem of RPMI_8226 (SysBioChalmers/EnzymeConstrained_humanModels), a genome-scale metabolic model of Homo sapiens. It holds 7 reactions and 4 genes.

- L-carnitine [cytosol] + malonyl-carnitin [peroxisome] <-> L-carnitine [peroxisome] + malonyl-carnitin [cytosol]. HMR_3027, no gene assigned. PMID 14598172, 18406340, 6361812, 8132483, 1735445, 1988962, 2351134, 2355017, 7892212.
- CoA + malonyl-carnitin <-> L-carnitine + malonyl-CoA in the peroxisome. HMR_3028 (EC 2.3.1.21), encoded by CPT1A or CPT1B. PMID 1735445, 1988962, 2355017, 6361812, 7892212.
- L-carnitine [cytosol] + O-acetylcarnitine [peroxisome] <-> L-carnitine [peroxisome] + O-acetylcarnitine [cytosol]. HMR_3029, encoded by CRAT. PMID 14598172, 1735445, 18406340, 1988962, 2351134, 2355017, 6361812, 7892212, 8132483.
- CoA + O-acetylcarnitine <-> acetyl-CoA + L-carnitine in the peroxisome. HMR_3030 (EC 2.3.1.7), encoded by CRAT. PMID 2351134, 12562770, 14598172, 6361812, 8132483.
- L-carnitine [cytosol] + L-octanoylcarnitine [peroxisome] <-> L-carnitine [peroxisome] + L-octanoylcarnitine [cytosol]. HMR_3033, encoded by SLC25A20. PMID 14598172, 18406340, 6361812, 8132483, 1735445, 1988962, 2351134, 2355017, 7892212.
- L-carnitine [cytosol] + O-propanoylcarnitine [peroxisome] <-> L-carnitine [peroxisome] + O-propanoylcarnitine [cytosol]. HMR_3035, encoded by SLC25A20.
- CoA + O-propanoylcarnitine <-> L-carnitine + propanoyl-CoA in the peroxisome. HMR_3037 (EC 2.3.1.137), encoded by CRAT. PMID 2351134, 12562770.

Genes: CPT1A, CPT1B, CRAT, SLC25A20